Pathway: Biotin metabolism - Sphingobacterium sp. ML3W
KEGG pathway sht00780
Organism: Sphingobacterium sp. ML3W (Prokaryotes > Bacteria > Bacteroidota > Sphingobacterium)
Genes are placed on KEGG's reference pathway by orthology. The organism may not use every step.
Class: Metabolism > Metabolism of cofactors and vitamins

Pimeloyl-ACP biosynthesis, BioC-BioH pathway, malonyl-ACP => pimeloyl-ACP (module M00572, partly present):
1) Malonyl-[acyl-carrier protein] => Malonyl-[acp] methyl ester. Reaction R09543. No gene is listed for this step.
2) Malonyl-[acp] methyl ester => 3-Ketoglutaryl-[acp] methyl ester. Malonyl-[acp] methyl ester + Malonyl-[acyl-carrier protein] <=> 3-Ketoglutaryl-[acp] methyl ester + CO2 + Acyl-carrier protein (R10115, EC 2.3.1.179, 2.3.1.41). Catalysed by 3-oxoacyl-[acyl-carrier-protein] synthase I: KO02_12695; 3-oxoacyl-[acyl-carrier-protein] synthase II: KO02_02275.
3) 3-Ketoglutaryl-[acp] methyl ester => 3-Hydroxyglutaryl-[acp] methyl ester. 3-Ketoglutaryl-[acp] methyl ester + NADPH + H+ <=> 3-Hydroxyglutaryl-[acp] methyl ester + NADP+ (R10116, EC 1.1.1.100). Catalysed by 3-oxoacyl-[acyl-carrier protein] reductase: KO02_07990, KO02_15440.
4) 3-Hydroxyglutaryl-[acp] methyl ester => Enoylglutaryl-[acp] methyl ester. 3-Hydroxyglutaryl-[acp] methyl ester <=> Enoylglutaryl-[acp] methyl ester + H2O (R10117, EC 4.2.1.59). Catalysed by 3-hydroxyacyl-[acyl-carrier-protein] dehydratase: KO02_12700.
5) Enoylglutaryl-[acp] methyl ester => Glutaryl-[acp] methyl ester. Reaction R10118. No gene is listed for this step.
6) Glutaryl-[acp] methyl ester => 3-Ketopimeloyl-[acp] methyl ester. Glutaryl-[acp] methyl ester + Malonyl-[acyl-carrier protein] <=> 3-Ketopimeloyl-[acp] methyl ester + CO2 + Acyl-carrier protein (R10119, EC 2.3.1.179, 2.3.1.41). Catalysed by 3-oxoacyl-[acyl-carrier-protein] synthase I: KO02_12695; 3-oxoacyl-[acyl-carrier-protein] synthase II: KO02_02275.
7) 3-Ketopimeloyl-[acp] methyl ester => 3-Hydroxypimeloyl-[acp] methyl ester. 3-Ketopimeloyl-[acp] methyl ester + NADPH + H+ <=> 3-Hydroxypimeloyl-[acp] methyl ester + NADP+ (R10120, EC 1.1.1.100). Catalysed by 3-oxoacyl-[acyl-carrier protein] reductase: KO02_07990, KO02_15440.
8) 3-Hydroxypimeloyl-[acp] methyl ester => Enoylpimeloyl-[acp] methyl ester. 3-Hydroxypimeloyl-[acp] methyl ester <=> Enoylpimeloyl-[acp] methyl ester + H2O (R10121, EC 4.2.1.59). Catalysed by 3-hydroxyacyl-[acyl-carrier-protein] dehydratase: KO02_12700.
9) Enoylpimeloyl-[acp] methyl ester => Pimeloyl-[acyl-carrier protein] methyl ester. Reaction R10122. No gene is listed for this step.
10) Pimeloyl-[acyl-carrier protein] methyl ester => Pimeloyl-[acyl-carrier protein]. Reaction R09725. No gene is listed for this step.

Biotin biosynthesis, pimeloyl-ACP/CoA => biotin (module M00123, partly present):
1) Pimeloyl-[acyl-carrier protein] => 8-Amino-7-oxononanoate. Pimeloyl-[acyl-carrier protein] + L-Alanine <=> 8-Amino-7-oxononanoate + Acyl-carrier protein + CO2 (R10124, EC 2.3.1.47). Catalysed by 8-amino-7-oxononanoate synthase: KO02_00595.
2) New starting compound: Pimeloyl-CoA => 8-Amino-7-oxononanoate. Pimeloyl-CoA + L-Alanine <=> 8-Amino-7-oxononanoate + CoA + CO2 (R03210, EC 2.3.1.47). Catalysed by 8-amino-7-oxononanoate synthase: KO02_00595.
3) 8-Amino-7-oxononanoate => 7,8-Diaminononanoate. Reaction R03231. No gene is listed for this step.
4) 7,8-Diaminononanoate => Dethiobiotin. Reaction R03182. No gene is listed for this step.
5) Dethiobiotin => Biotin. Dethiobiotin + Sulfur donor + 2 S-Adenosyl-L-methionine + 2 e- + 2 H+ <=> Biotin + 2 L-Methionine + 2 5'-Deoxyadenosine (R01078, EC 2.8.1.6). Catalysed by biotin synthase: KO02_00640.

Further reactions:
- Biotin => Biotinyl-5'-AMP. ATP + Biotin <=> Diphosphate + Biotinyl-5'-AMP (R01074, EC 6.3.4.15). Catalysed by BirA family transcriptional regulator, biotin operon repressor / biotin---[acetyl-CoA-carboxylase] ligase: KO02_22960.
- Biotinyl-5'-AMP => Holo-[carboxylase]. Biotinyl-5'-AMP + Apo-[carboxylase] <=> AMP + Holo-[carboxylase] (R05145, EC 6.3.4.15). Catalysed by BirA family transcriptional regulator, biotin operon repressor / biotin---[acetyl-CoA-carboxylase] ligase: KO02_22960.

Other genes on the map:
- KO02_19355: 2-amino-3-ketobutyrate CoA ligase [K00654; EC 2.3.1.50]
